One subsystem of AGORA2 Streptococcus sobrinus TCI 16, a genome-scale metabolic model of Streptococcus sobrinus TCI 16, version 2.01: 8 reactions and 7 genes.

1. acyl-carrier protein synthase, EC 2.7.8.7
   apoprotein + Coenzyme A → acyl carrier protein + proton + adenosine 3,5-bismonophosphate(4-)  (cytosol)
   Genes: IYY_RS0105970

2. 2 dehydropantoate 2 reductase, EC 1.1.1.169
   2-Dehydropantoate + proton + Nicotinamide adenine dinucleotide phosphate - reduced ⇌ Nicotinamide adenine dinucleotide phosphate + (R)-Pantoate  (cytosol)
   Genes: IYY_RS0104970

3. Pantothenate Kinase, EC 2.7.1.33
   ATP + (R)-Pantothenate → D-4-Phosphopantothenate + ADP + proton  (cytosol)
   Genes: IYY_RS0107540

4. Phosphopantothenate-Cysteine Ligase, EC 6.3.2.-, 6.3.2.5
   D-4-Phosphopantothenate + ATP + L-cysteine → N-((R)-4-Phosphopantothenoyl)-L-cysteine + AMP + proton + Diphosphate  (cytosol)
   Genes: IYY_RS0102630

5. Phosphopantothenoylcysteine Decarboxylase, EC 4.1.1.36
   N-((R)-4-Phosphopantothenoyl)-L-cysteine + proton → Carbon dioxide + Pantetheine 4-phosphate  (cytosol)
   Genes: IYY_RS0102630 and IYY_RS0102625

6. Phosphopantetheine Adenylyltransferase (Ec 2.7.7.3)
   ATP + proton + Pantetheine 4-phosphate → Dephospho-CoA + Diphosphate  (cytosol)
   Genes: IYY_RS0108775

7. Dephospho Coenzyme A Kinase, EC 2.7.1.24
   ATP + Dephospho-CoA → ADP + Coenzyme A + proton  (cytosol)
   Genes: IYY_RS0102840

8. (R)-4-Phosphopantothenate:L-Cysteine Ligase Ec:6.3.2.5
   D-4-Phosphopantothenate + CTP + L-cysteine → N-((R)-4-Phosphopantothenoyl)-L-cysteine + CMP + proton + Diphosphate  (cytosol)
   Genes: IYY_RS0102630

Genes: IYY_RS0105970, IYY_RS0102840, IYY_RS0104970, IYY_RS0107540, IYY_RS0102630, IYY_RS0102625, IYY_RS0108775

Subsystem: CoA synthesis